Propanoate metabolism in Corynebacterium glutamicum ATCC 13032
Subsystem of Corynebacterium glutamicum ATCC 13032_GCF_000011325.1.seed (wupeng1998/PEAR), a genome-scale metabolic model of Corynebacterium glutamicum ATCC 13032. It holds 7 reactions and 11 genes.
The model file names no subsystems; reactions are grouped by the subsystem or pathway that their identifiers have in BiGG, VMH, KEGG or MetaCyc, so a group may be only a fragment of its pathway.

1. (2S,3R)-3-hydroxybutane-1,2,3-tricarboxylate pyruvate-lyase (succinate-forming) (rxn00289_c0), EC 4.1.3.30
   Methylisocitrate <-> Pyruvate + Succinate  (cytosol)
   Genes: aceA [WP_003859378.1] or prpB [WP_011265603.1] or prpB [WP_011013822.1]

2. (2S,3R)-3-Hydroxybutane-1,2,3-tricarboxylate hydro-lyase (rxn03061_c0), EC 4.2.1.99
   Methylisocitrate <-> H2O + cis-2-Methylaconitate  (cytosol)
   Genes: can [WP_170844367.1]

3. 2-Hydroxybutane-1,2,3-tricarboxylate hydro-lyase (rxn03060_c0), EC 4.2.1.79
   2-Methylcitrate <-> H2O + cis-2-Methylaconitate  (cytosol)
   Genes: prpD [WP_011013821.1] or CGL_RS12610 [WP_003860267.1]

4. Propane-1,3-diol:NAD+ 1-oxidoreductase (rxn01710_c0), EC 1.1.1.1, 1.1.1.202
   NADH + H+ + Propanal <-> NAD + Optal  (cytosol)
   Genes: fudC [WP_011013571.1] or CGL_RS01170 [WP_011013485.1] or adhP [WP_011015397.1]

5. 2-oxobutanoate:ferredoxin 2-oxidoreductase (CoA-propanoylating) (rxn14178_c0), EC 1.2.7.1, 1.2.7.2
   CoA + 2-Oxobutyrate + 2 Oxidizedferredoxin -> CO2 + H+ + Propionyl-CoA + 2 Reducedferredoxin  (cytosol)

6. propanoyl-CoA:oxaloacetate C-propanoyltransferase (thioester-hydrolysing, 1-carboxyethyl-forming) (rxn00679_c0), EC 2.3.3.5, 4.1.3.31
   H2O + Oxaloacetate + Propionyl-CoA -> CoA + H+ + 2-Methylcitrate  (cytosol)
   Genes: CGL_RS03475 [WP_011013823.1] or CGL_RS03290 [WP_011013797.1]

7. propanoyl-CoA:phosphate propanoyltransferase (rxn00670_c0), EC 2.3.1.-, 2.3.1.222, 2.3.1.8
   Phosphate + Propionyl-CoA <-> CoA + Propionyl phosphate  (cytosol)
   Genes: pta [WP_011015350.1]

Genes: CGL_RS03475, CGL_RS03290, aceA, prpB, pta, prpD, CGL_RS12610, can, fudC, CGL_RS01170, adhP